inosine 5'-phosphate degradation in an organism or community that the file does not name
Subsystem of MGYG000317366.gff (ParkinsonLab/ChickenGIT_modeling), a genome-scale metabolic model of an organism or community that the file does not name. It holds 11 reactions and 2 genes.

1. Adenosine:phosphate alpha-D-ribosyltransferase, EC 2.4.2.1
   Phosphate + Adenosine <=> Ribose 1-phosphate + Adenine  (cytosol)
   Genes: MGYG000317366_4_25809_26510

2. Deoxyadenosine:orthophosphate ribosyltransferase, EC 2.4.2.1
   Phosphate + Deoxyadenosine <=> Adenine + deoxyribose-1-phosphate  (cytosol)
   Genes: MGYG000317366_4_25809_26510

3. Deoxyguanosine:orthophosphate ribosyltransferase, EC 2.4.2.2, 2.4.2.4
   Phosphate + Deoxyguanosine <=> deoxyribose-1-phosphate + Guanine  (cytosol)
   Genes: MGYG000317366_4_25809_26510 or MGYG000317366_5_3930_5117

4. guanosine:phosphate alpha-D-ribosyltransferase, EC 2.4.2.1
   Phosphate + Guanosine <=> Ribose 1-phosphate + Guanine  (cytosol)
   Genes: MGYG000317366_4_25809_26510

5. inosine:phosphate alpha-D-ribosyltransferase, EC 2.4.2.1
   Phosphate + Inosine <=> Ribose 1-phosphate + HYXN  (cytosol)
   Genes: MGYG000317366_4_25809_26510

6. Deoxyinosine:orthophosphate ribosyltransferase, EC 2.4.2.2, 2.4.2.4
   Phosphate + Deoxyinosine <=> deoxyribose-1-phosphate + HYXN  (cytosol)
   Genes: MGYG000317366_4_25809_26510 or MGYG000317366_5_3930_5117

7. deoxyuridine:orthophosphate 2-deoxy-D-ribosyltransferase, EC 2.4.2.2, 2.4.2.4
   Phosphate + Deoxyuridine <=> Uracil + deoxyribose-1-phosphate  (cytosol)
   Genes: MGYG000317366_4_25809_26510 or MGYG000317366_5_3930_5117

8. purine-nucleoside:phosphate ribosyltransferase, EC 2.4.2.1
   Phosphate + Nebularine <=> Ribose 1-phosphate + Purine  (cytosol)
   Genes: MGYG000317366_4_25809_26510

9. N-Ribosylnicotinamide:orthophosphate ribosyltransferase, EC 2.4.2.1
   Phosphate + N-Ribosylnicotinamide => H+ + Ribose 1-phosphate + Nicotinamide  (cytosol)
   Genes: MGYG000317366_4_25809_26510

10. Nicotinate D-ribonucleoside:orthophosphate ribosyltransferase, EC 2.4.2.1
   Phosphate + Nicotinate D-ribonucleoside => H+ + Ribose 1-phosphate + Niacin  (cytosol)
   Genes: MGYG000317366_4_25809_26510

11. Xanthosine:orthophosphate ribosyltransferase, EC 2.4.2.1
   Phosphate + Xanthosine => Ribose 1-phosphate + XAN  (cytosol)
   Genes: MGYG000317366_4_25809_26510

Genes: MGYG000317366_4_25809_26510, MGYG000317366_5_3930_5117